Cardiolipin Biosynthesis CL(8:0/i-14:0/19:0/20:0) (SMP0497158)

Organism: Mus musculus
Category: Metabolite Pathway / Metabolic

Description:
Cardiolipin (CL) is an important component of the inner mitochondrial membrane where it constitutes about 20% of the total lipid composition. It is essential for the optimal function of numerous enzymes that are involved in mitochondrial energy metabolism (Wikipedia). Cardiolipin biosynthesis occurs mainly in the mitochondria, but there also exists an alternative synthesis route for CDP-diacylglycerol that takes place in the endoplasmic reticulum. This second route may supplement this pathway. All membrane-localized enzymes are coloured dark green in the image. First, dihydroxyacetone phosphate (or glycerone phosphate) from glycolysis is used by the cytosolic enzyme glycerol-3-phosphate dehydrogenase [NAD(+)] to synthesize sn-glycerol 3-phosphate. Second, the mitochondrial outer membrane enzyme glycerol-3-phosphate acyltransferase esterifies an acyl-group to the sn-1 position of sn-glycerol 3-phosphate to form 1-acyl-sn-glycerol 3-phosphate (lysophosphatidic acid or LPA). Third, the enzyme 1-acyl-sn-glycerol-3-phosphate acyltransferase converts LPA into phosphatidic acid (PA or 1,2-diacyl-sn-glycerol 3-phosphate) by esterifying an acyl-group to the sn-2 position of the glycerol backbone. PA is then transferred to the inner mitochondrial membrane to continue cardiolipin synthesis. Fourth, magnesium-dependent phosphatidate cytidylyltransferase catalyzes the conversion of PA into CDP-diacylglycerol. Fifth, CDP-diacylglycerol--glycerol-3-phosphate 3-phosphatidyltransferase synthesizes phosphatidylglycerophosphate (PGP). Sixth, phosphatidylglycerophosphatase and protein-tyrosine phosphatase dephosphorylates PGP to form phosphatidylglycerol (PG). Last, cardiolipin synthase catalyzes the synthesis of cardiolipin by transferring a phosphatidyl group from a second CDP-diacylglycerol to PG. It requires a divalent metal cation cofactor.

References:
PMID 3027100, PMID 3755721, PMID 3015943, PMID 1721057, PMID 16682971, PMID 16141072